Lysine degradation - Haloarcula sp. CBA1115
KEGG pathway hab00310
Organism: Haloarcula sp. CBA1115 (Prokaryotes > Archaea > Methanobacteriota > Haloarcula)
Projected from a reference pathway through KEGG orthologs, so not all of it need apply to this organism.
Class: Metabolism > Amino acid metabolism

## Reactions
  5-Oxopentanoate <=> Glutarate. 5-Oxopentanoate + NAD+ + H2O <=> Glutarate + NADH + H+ (R02401, EC 1.2.1.20). Catalysed by succinate-semialdehyde dehydrogenase / glutarate-semialdehyde dehydrogenase: SG26_00710.
  Glutaryl-CoA => Crotonoyl-CoA. Glutaryl-CoA + Electron-transferring flavoprotein <=> Crotonoyl-CoA + Reduced electron-transferring flavoprotein + CO2 (R02488, EC 1.3.8.6). Catalysed by glutaryl-CoA dehydrogenase: SG26_04940.
  Acetoacetyl-CoA => Acetyl-CoA. 2 Acetyl-CoA <=> CoA + Acetoacetyl-CoA (R00238, EC 2.3.1.9). Catalysed by acetyl-CoA C-acetyltransferase: SG26_11445, SG26_15650, SG26_15795, SG26_00575, SG26_00430.
  Enzyme N6-(dihydrolipoyl)lysine => Enzyme N6-(lipoyl)lysine. Enzyme N6-(dihydrolipoyl)lysine + NAD+ <=> Enzyme N6-(lipoyl)lysine + NADH + H+ (R07618, EC 1.8.1.4). Catalysed by dihydrolipoyl dehydrogenase: SG26_00795, SG26_08990.
  4-Trimethylammoniobutanal => 4-Trimethylammoniobutanoate. 4-Trimethylammoniobutanal + NAD+ + H2O <=> 4-Trimethylammoniobutanoate + NADH + H+ (R03283, EC 1.2.1.3). Catalysed by aldehyde dehydrogenase (NAD+): SG26_06890, SG26_04945, SG26_12565, SG26_00555.
